ecModel (SysBioChalmers/EnzymeConstrained_humanModels): Sphingolipid metabolism (part 1 of 2)
Organism: Homo sapiens
233 reactions and 100 genes.

1. HMR_8224
   acetyl-CoA + GD3 → 9-O-acetylated-GD3 + CoA  (cytosol)
   Genes: SLC33A1

2. HMR_8227
   acetyl-CoA + GT3 → 9-O-acetylated-GT3 + CoA  (cytosol)
   Genes: SLC33A1

3. (arm) (arm_HMR_0735)
   ceramide pool + PC-LD pool → pmet_HMR_0735  (Golgi apparatus)
   Genes: SGMS2 or SGMS1

4. (No1) (HMR_0735No1)
   pmet_HMR_0735 [Golgi apparatus] + 0.00017921 prot_Q8NHU3 [extracellular] → 1,2-diacylglycerol-LD-TAG pool [Golgi apparatus] + SM pool [Golgi apparatus]
   Genes: SGMS2

5. (No2) (HMR_0735No2)
   pmet_HMR_0735 [Golgi apparatus] + 0.00017921 prot_Q86VZ5 [extracellular] → 1,2-diacylglycerol-LD-TAG pool [Golgi apparatus] + SM pool [Golgi apparatus]
   Genes: SGMS1

6. (No1) (HMR_0738No1)
   H+ [cytosol] + palmitoyl-CoA [cytosol] + serine [cytosol] + 0.00024155 prot_O15269 [extracellular] + 0.00024155 prot_O15270 [extracellular] + 0.00024155 prot_Q9NUV7 [extracellular] → 3-dehydrosphinganine [cytosol] + CO2 [cytosol] + CoA [cytosol]
   Genes: SPTLC1 and SPTLC2 and SPTLC3

7. (No1) (HMR_0741No1)
   3-dehydrosphinganine [cytosol] + H+ [cytosol] + NADPH [cytosol] + 0.00025961 prot_Q06136 [extracellular] → NADP+ [cytosol] + sphinganine [cytosol]
   Genes: KDSR

8. (arm) (arm_HMR_0744)
   ATP + sphinganine → pmet_HMR_0744  (cytosol)
   Genes: SPHK2 or DBP or SPHK1

9. (No1) (HMR_0744No1)
   pmet_HMR_0744 [cytosol] + 0.0065053 prot_Q9NRA0 [extracellular] → ADP [cytosol] + H+ [cytosol] + sphinganine-1-phosphate [cytosol]
   Genes: SPHK2

10. (arm) (arm_HMR_0746)
   H2O + sphinganine-1-phosphate → pmet_HMR_0746  (cytosol)
   Genes: PLPP1 or LPIN2 or LPIN3 or LPIN1 or PLPP2 or PLPP3

11. (No1) (HMR_0746No1)
   pmet_HMR_0746 [cytosol] + 7.8468e-07 prot_O14494 [extracellular] → Pi [cytosol] + sphinganine [cytosol]
   Genes: PLPP1

12. (arm) (arm_HMR_0750)
   acyl-CoA-LD-SM pool + sphinganine → pmet_HMR_0750  (cytosol)
   Genes: CERS5 or CERS2 or CERS6

13. (No1) (HMR_0750No1)
   pmet_HMR_0750 [cytosol] + 0.0046922 prot_Q8N5B7 [extracellular] → CoA [cytosol] + dihydroceramide pool [cytosol] + H+ [cytosol]
   Genes: CERS5

14. (No1) (HMR_0715No1)
   dihydroceramide pool [cytosol] + H+ [cytosol] + NADPH [cytosol] + O2 [cytosol] + 0.00079365 prot_O15121 [extracellular] → H2O [cytosol] + NADP+ [cytosol] + phytoceramide pool [cytosol]
   Genes: DEGS1

15. (arm) (arm_HMR_0716)
   H+ + H2O + phytoceramide pool → pmet_HMR_0716  (cytosol)
   Genes: ACER3 or ASAH1

16. (No1) (HMR_0716No1)
   1.6614e-07 prot_Q9NUN7 [extracellular] + pmet_HMR_0716 [cytosol] → fatty acid-LD-SM pool [cytosol] + phytosphingosine [cytosol]
   Genes: ACER3

17. (reversible) (arm) (arm_HMR_0753_REV)
   fatty acid-LD-SM pool + sphinganine → pmet_HMR_0753_REV  (cytosol)
   Genes: ACER3 or ASAH1

18. (reversible) (No1) (HMR_0753_REVNo1)
   1.6614e-07 prot_Q9NUN7 [extracellular] + pmet_HMR_0753_REV [cytosol] → dihydroceramide pool [cytosol] + H+ [cytosol] + H2O [cytosol]
   Genes: ACER3

19. (arm) (arm_HMR_0753)
   dihydroceramide pool + H+ + H2O → pmet_HMR_0753  (cytosol)
   Genes: ACER3 or ASAH1

20. (No1) (HMR_0753No1)
   1.6614e-07 prot_Q9NUN7 [extracellular] + pmet_HMR_0753 [cytosol] → fatty acid-LD-SM pool [cytosol] + sphinganine [cytosol]
   Genes: ACER3

21. (No2) (HMR_0753No2)
   3.0466e-05 prot_Q13510 [extracellular] + pmet_HMR_0753 [cytosol] → fatty acid-LD-SM pool [cytosol] + sphinganine [cytosol]
   Genes: ASAH1

22. (No1) (HMR_0754No1)
   dihydroceramide pool [cytosol] + H+ [cytosol] + NADPH [cytosol] + O2 [cytosol] + 0.00079365 prot_O15121 [extracellular] → ceramide pool [cytosol] + 2 H2O [cytosol] + NADP+ [cytosol]
   Genes: DEGS1

23. (arm) (arm_HMR_0736)
   ceramide pool + PC-LD pool → pmet_HMR_0736  (cytosol)
   Genes: SGMS2 or SGMS1

24. (No1) (HMR_0736No1)
   0.00017921 prot_Q8NHU3 [extracellular] + pmet_HMR_0736 [cytosol] → 1,2-diacylglycerol-LD-TAG pool [cytosol] + SM pool [cytosol]
   Genes: SGMS2

25. Sphingomyelin Deacylase (SPHMDAc)
   H2O + SM pool → sphingosylphosphorylcholine + R Total  (cytosol)

26. (arm) (arm_HMR_8246)
   H2O + sphingosylphosphorylcholine → pmet_HMR_8246  (cytosol)
   Genes: SMPD2 or SMPD4 or SMPD1

27. (No1) (HMR_8246No1)
   6.193e-07 prot_O60906 [extracellular] + pmet_HMR_8246 [cytosol] → H+ [cytosol] + phosphocholine [cytosol] + sphingosine [cytosol]
   Genes: SMPD2

28. (arm) (arm_HMR_0773)
   ATP + sphingosine → pmet_HMR_0773  (cytosol)
   Genes: SPHK2 or DBP or SPHK1

29. (No1) (HMR_0773No1)
   0.0065053 prot_Q9NRA0 [extracellular] + pmet_HMR_0773 [cytosol] → ADP [cytosol] + H+ [cytosol] + sphingosine-1-phosphate [cytosol]
   Genes: SPHK2

30. (arm) (arm_HMR_0775)
   H2O + sphingosine-1-phosphate → pmet_HMR_0775  (cytosol)
   Genes: PLPP1 or LPIN2 or LPIN3 or LPIN1 or PLPP2 or PLPP3

31. (No1) (HMR_0775No1)
   7.8468e-07 prot_O14494 [extracellular] + pmet_HMR_0775 [cytosol] → Pi [cytosol] + sphingosine [cytosol]
   Genes: PLPP1

32. (No2) (HMR_0775No2)
   7.8468e-07 prot_Q92539 [extracellular] + pmet_HMR_0775 [cytosol] → Pi [cytosol] + sphingosine [cytosol]
   Genes: LPIN2

33. (No3) (HMR_0775No3)
   7.8468e-07 prot_Q9BQK8 [extracellular] + pmet_HMR_0775 [cytosol] → Pi [cytosol] + sphingosine [cytosol]
   Genes: LPIN3

34. (No4) (HMR_0775No4)
   7.8468e-07 prot_Q14693 [extracellular] + pmet_HMR_0775 [cytosol] → Pi [cytosol] + sphingosine [cytosol]
   Genes: LPIN1

35. (No5) (HMR_0775No5)
   7.8468e-07 prot_O43688 [extracellular] + pmet_HMR_0775 [cytosol] → Pi [cytosol] + sphingosine [cytosol]
   Genes: PLPP2

36. (No6) (HMR_0775No6)
   7.8468e-07 prot_O14495 [extracellular] + pmet_HMR_0775 [cytosol] → Pi [cytosol] + sphingosine [cytosol]
   Genes: PLPP3

37. (No1) (HMR_0779No1)
   sphingosine-1-phosphate [cytosol] + 4.6529e-06 prot_O95470 [extracellular] → ethanolamine-phosphate [cytosol] + hexadecenal [cytosol]
   Genes: SGPL1

38. (No1) (HMR_0748No1)
   ethanolamine-phosphate [cytosol] + hexadecanal [cytosol] + 4.6529e-06 prot_O95470 [extracellular] → sphinganine-1-phosphate [cytosol]
   Genes: SGPL1

39. HMR_0781, EC 1.3.1.27
   H+ + hexadecenal + NADPH → hexadecanal + NADP+  (cytosol)

40. (No2) (HMR_0773No2)
   0.0065053 prot_Q10586 [extracellular] + pmet_HMR_0773 [cytosol] → ADP [cytosol] + H+ [cytosol] + sphingosine-1-phosphate [cytosol]
   Genes: DBP

41. (No3) (HMR_0773No3)
   0.0065053 prot_Q9NYA1 [extracellular] + pmet_HMR_0773 [cytosol] → ADP [cytosol] + H+ [cytosol] + sphingosine-1-phosphate [cytosol]
   Genes: SPHK1

42. (No2) (HMR_8246No2)
   6.193e-07 prot_Q9NXE4 [extracellular] + pmet_HMR_8246 [cytosol] → H+ [cytosol] + phosphocholine [cytosol] + sphingosine [cytosol]
   Genes: SMPD4

43. (No3) (HMR_8246No3)
   6.193e-07 prot_P17405 [extracellular] + pmet_HMR_8246 [cytosol] → H+ [cytosol] + phosphocholine [cytosol] + sphingosine [cytosol]
   Genes: SMPD1

44. (arm) (arm_HMR_0795)
   H2O + SM pool → pmet_HMR_0795  (cytosol)
   Genes: SMPD2 or SMPD4 or SMPD1

45. (No1) (HMR_0795No1)
   pmet_HMR_0795 [cytosol] + 6.193e-07 prot_O60906 [extracellular] → ceramide pool [cytosol] + H+ [cytosol] + phosphocholine [cytosol]
   Genes: SMPD2

46. (arm) (arm_HMR_0758)
   ceramide pool + CoA + H+ → pmet_HMR_0758  (cytosol)
   Genes: CERS5 or CERS2 or CERS6

47. (No1) (HMR_0758No1)
   0.0046922 prot_Q8N5B7 [extracellular] + pmet_HMR_0758 [cytosol] → acyl-CoA-LD-SM pool [cytosol] + sphingosine [cytosol]
   Genes: CERS5

48. (No2) (HMR_0758No2)
   0.0046922 prot_Q96G23 [extracellular] + pmet_HMR_0758 [cytosol] → acyl-CoA-LD-SM pool [cytosol] + sphingosine [cytosol]
   Genes: CERS2

49. (No3) (HMR_0758No3)
   0.0046922 prot_Q6ZMG9 [extracellular] + pmet_HMR_0758 [cytosol] → acyl-CoA-LD-SM pool [cytosol] + sphingosine [cytosol]
   Genes: CERS6

50. (No1) (HMR_0760No1)
   ATP [cytosol] + ceramide pool [cytosol] + 0.00029219 prot_Q8TCT0 [extracellular] → ADP [cytosol] + ceramide-1P pool [cytosol] + H+ [cytosol]
   Genes: CERK

51. (arm) (arm_HMR_0767)
   ceramide-1P pool + H2O → pmet_HMR_0767  (cytosol)
   Genes: PLPP1 or LPIN2 or PLPPR2 or PLPPR3 or LPIN3 or LPIN1 or PLPP2 or PLPP5 or PLPP3 or PLPP4

52. (No1) (HMR_0767No1)
   7.8468e-07 prot_O14494 [extracellular] + pmet_HMR_0767 [cytosol] → ceramide pool [cytosol] + Pi [cytosol]
   Genes: PLPP1

53. (No1) (HMR_0761No1)
   ceramide pool [cytosol] + UDP-glucose [cytosol] + 0.10322 prot_Q16739 [extracellular] → glucosylceramide pool [cytosol] + H+ [cytosol] + UDP [cytosol]
   Genes: UGCG

54. (arm) (arm_HMR_0762)
   glucosylceramide pool + H2O → pmet_HMR_0762  (cytosol)
   Genes: GBA2 or GBA1

55. (No1) (HMR_0762No1)
   pmet_HMR_0762 [cytosol] + 7.9365e-06 prot_Q9HCG7 [extracellular] → ceramide pool [cytosol] + glucose [cytosol]
   Genes: GBA2

56. (No2) (HMR_0762No2)
   pmet_HMR_0762 [cytosol] + 7.9365e-06 prot_P04062 [extracellular] → ceramide pool [cytosol] + glucose [cytosol]
   Genes: GBA1

57. (No2) (HMR_0767No2)
   7.8468e-07 prot_Q92539 [extracellular] + pmet_HMR_0767 [cytosol] → ceramide pool [cytosol] + Pi [cytosol]
   Genes: LPIN2

58. (No3) (HMR_0767No3)
   pmet_HMR_0767 [cytosol] + 7.8468e-07 prot_Q96GM1 [extracellular] → ceramide pool [cytosol] + Pi [cytosol]
   Genes: PLPPR2

59. (No4) (HMR_0767No4)
   pmet_HMR_0767 [cytosol] + 7.8468e-07 prot_Q6T4P5 [extracellular] → ceramide pool [cytosol] + Pi [cytosol]
   Genes: PLPPR3

60. (No5) (HMR_0767No5)
   7.8468e-07 prot_Q9BQK8 [extracellular] + pmet_HMR_0767 [cytosol] → ceramide pool [cytosol] + Pi [cytosol]
   Genes: LPIN3

61. (No6) (HMR_0767No6)
   7.8468e-07 prot_Q14693 [extracellular] + pmet_HMR_0767 [cytosol] → ceramide pool [cytosol] + Pi [cytosol]
   Genes: LPIN1

62. (No7) (HMR_0767No7)
   7.8468e-07 prot_O43688 [extracellular] + pmet_HMR_0767 [cytosol] → ceramide pool [cytosol] + Pi [cytosol]
   Genes: PLPP2

63. (No8) (HMR_0767No8)
   pmet_HMR_0767 [cytosol] + 7.8468e-07 prot_Q8NEB5 [extracellular] → ceramide pool [cytosol] + Pi [cytosol]
   Genes: PLPP5

64. (No9) (HMR_0767No9)
   7.8468e-07 prot_O14495 [extracellular] + pmet_HMR_0767 [cytosol] → ceramide pool [cytosol] + Pi [cytosol]
   Genes: PLPP3

65. (No10) (HMR_0767No10)
   pmet_HMR_0767 [cytosol] + 7.8468e-07 prot_Q5VZY2 [extracellular] → ceramide pool [cytosol] + Pi [cytosol]
   Genes: PLPP4

66. (No2) (HMR_0795No2)
   pmet_HMR_0795 [cytosol] + 6.193e-07 prot_Q9NXE4 [extracellular] → ceramide pool [cytosol] + H+ [cytosol] + phosphocholine [cytosol]
   Genes: SMPD4

67. (No3) (HMR_0795No3)
   pmet_HMR_0795 [cytosol] + 6.193e-07 prot_P17405 [extracellular] → ceramide pool [cytosol] + H+ [cytosol] + phosphocholine [cytosol]
   Genes: SMPD1

68. (No2) (HMR_0736No2)
   0.00017921 prot_Q86VZ5 [extracellular] + pmet_HMR_0736 [cytosol] → 1,2-diacylglycerol-LD-TAG pool [cytosol] + SM pool [cytosol]
   Genes: SGMS1

69. (No1) (HMR_8219No1)
   dihydroceramide pool [cytosol] + NADP+ [cytosol] + 0.00079365 prot_O15121 [extracellular] → ceramide pool [cytosol] + H+ [cytosol] + NADPH [cytosol]
   Genes: DEGS1

70. (No1) (HMR_8220No1)
   dihydroceramide pool [cytosol] + FAD [cytosol] + 0.00079365 prot_O15121 [extracellular] → ceramide pool [cytosol] + FADH2 [cytosol]
   Genes: DEGS1

71. (reversible) (No2) (HMR_0753_REVNo2)
   3.0466e-05 prot_Q13510 [extracellular] + pmet_HMR_0753_REV [cytosol] → dihydroceramide pool [cytosol] + H+ [cytosol] + H2O [cytosol]
   Genes: ASAH1

72. (No2) (HMR_0716No2)
   pmet_HMR_0716 [cytosol] + 3.0466e-05 prot_Q13510 [extracellular] → fatty acid-LD-SM pool [cytosol] + phytosphingosine [cytosol]
   Genes: ASAH1

73. (No2) (HMR_0750No2)
   pmet_HMR_0750 [cytosol] + 0.0046922 prot_Q96G23 [extracellular] → CoA [cytosol] + dihydroceramide pool [cytosol] + H+ [cytosol]
   Genes: CERS2

74. (No3) (HMR_0750No3)
   pmet_HMR_0750 [cytosol] + 0.0046922 prot_Q6ZMG9 [extracellular] → CoA [cytosol] + dihydroceramide pool [cytosol] + H+ [cytosol]
   Genes: CERS6

75. (No2) (HMR_0746No2)
   pmet_HMR_0746 [cytosol] + 7.8468e-07 prot_Q92539 [extracellular] → Pi [cytosol] + sphinganine [cytosol]
   Genes: LPIN2

76. (No3) (HMR_0746No3)
   pmet_HMR_0746 [cytosol] + 7.8468e-07 prot_Q9BQK8 [extracellular] → Pi [cytosol] + sphinganine [cytosol]
   Genes: LPIN3

77. (No4) (HMR_0746No4)
   pmet_HMR_0746 [cytosol] + 7.8468e-07 prot_Q14693 [extracellular] → Pi [cytosol] + sphinganine [cytosol]
   Genes: LPIN1

78. (No5) (HMR_0746No5)
   pmet_HMR_0746 [cytosol] + 7.8468e-07 prot_O43688 [extracellular] → Pi [cytosol] + sphinganine [cytosol]
   Genes: PLPP2

79. (No6) (HMR_0746No6)
   pmet_HMR_0746 [cytosol] + 7.8468e-07 prot_O14495 [extracellular] → Pi [cytosol] + sphinganine [cytosol]
   Genes: PLPP3

80. (No2) (HMR_0744No2)
   pmet_HMR_0744 [cytosol] + 0.0065053 prot_Q10586 [extracellular] → ADP [cytosol] + H+ [cytosol] + sphinganine-1-phosphate [cytosol]
   Genes: DBP

81. (No3) (HMR_0744No3)
   pmet_HMR_0744 [cytosol] + 0.0065053 prot_Q9NYA1 [extracellular] → ADP [cytosol] + H+ [cytosol] + sphinganine-1-phosphate [cytosol]
   Genes: SPHK1

82. (arm) (arm_HMR_0783)
   H2O + sphingosine-1-phosphate → pmet_HMR_0783  (extracellular)
   Genes: PLPP1 or PLPP2 or PLPP3

83. (No1) (HMR_0783No1)
   7.8468e-07 prot_O14494 + pmet_HMR_0783 → Pi + sphingosine  (extracellular)
   Genes: PLPP1

84. (No2) (HMR_0783No2)
   7.8468e-07 prot_O43688 + pmet_HMR_0783 → Pi + sphingosine  (extracellular)
   Genes: PLPP2

85. (No3) (HMR_0783No3)
   7.8468e-07 prot_O14495 + pmet_HMR_0783 → Pi + sphingosine  (extracellular)
   Genes: PLPP3

86. (No1) (HMR_8147No1)
   glucosylceramide pool [Golgi apparatus] + UDP-galactose [Golgi apparatus] + 0.0015694 prot_Q9Y2A9 [extracellular] → H+ [Golgi apparatus] + LacCer pool [Golgi apparatus] + UDP [Golgi apparatus]
   Genes: B3GNT3

87. (No1) (HMR_8148No1)
   LacCer pool [Golgi apparatus] + UDP-galactose [Golgi apparatus] + 4444.44 prot_Q9NPC4 [extracellular] → globotriaosylceramide [Golgi apparatus] + H+ [Golgi apparatus] + UDP [Golgi apparatus]
   Genes: A4GALT

88. (No1) (HMR_8149No1)
   globotriaosylceramide [Golgi apparatus] + UDP-N-acetyl-D-galactosamine [Golgi apparatus] + 0.24582 prot_O75752 [extracellular] → globoside [Golgi apparatus] + H+ [Golgi apparatus] + UDP [Golgi apparatus]
   Genes: B3GALNT1

89. (No1) (HMR_8150No1)
   globoside [Golgi apparatus] + UDP-galactose [Golgi apparatus] + 5.4616e-08 prot_Q9Y2C3 [extracellular] → galactosylgloboside [Golgi apparatus] + H+ [Golgi apparatus] + UDP [Golgi apparatus]
   Genes: B3GALT5

90. (No1) (HMR_8151No1)
   galactosylgloboside [Golgi apparatus] + UDP-N-acetylglucosamine [Golgi apparatus] + 0.0015694 prot_Q9Y2A9 [extracellular] → glcnac-gal-globoside [Golgi apparatus] + H+ [Golgi apparatus] + UDP [Golgi apparatus]
   Genes: B3GNT3

91. (No1) (HMR_8152No1)
   glcnac-gal-globoside [Golgi apparatus] + UDP-galactose [Golgi apparatus] + 0.0015694 prot_Q9Y2A9 [extracellular] → gal-glcnac-gal-globoside [Golgi apparatus] + H+ [Golgi apparatus] + UDP [Golgi apparatus]
   Genes: B3GNT3

92. (arm) (arm_HMR_8155)
   CMP-N-acetylneuraminate + galactosylgloboside → pmet_HMR_8155  (Golgi apparatus)
   Genes: ST3GAL1 or ST3GAL4 or ST3GAL2

93. (No1) (HMR_8155No1)
   8.6806e-06 prot_Q11201 [extracellular] + pmet_HMR_8155 [Golgi apparatus] → CMP [Golgi apparatus] + H+ [Golgi apparatus] + sialyl-galactosylgloboside [Golgi apparatus]
   Genes: ST3GAL1

94. (No1) (HMR_8156No1)
   CMP-N-acetylneuraminate [Golgi apparatus] + sialyl-galactosylgloboside [Golgi apparatus] + 0.00047081 prot_Q9UJ37 [extracellular] → CMP [Golgi apparatus] + H+ [Golgi apparatus] + sialyl(1,3)-sialyl(2,6)-galactosylgloboside [Golgi apparatus]
   Genes: ST6GALNAC2

95. (No1) (HMR_8159No1)
   CMP-N-acetylneuraminate [Golgi apparatus] + sialyl-galactosylgloboside [Golgi apparatus] + 0.00047081 prot_Q9UJ37 [extracellular] → CMP [Golgi apparatus] + H+ [Golgi apparatus] + sialyl(2,3)-sialyl(2,6)-galactosylgloboside [Golgi apparatus]
   Genes: ST6GALNAC2

96. (No1) (HMR_8162No1)
   CMP-N-acetylneuraminate [Golgi apparatus] + sialyl-galactosylgloboside [Golgi apparatus] + 0.016033 prot_Q92185 [extracellular] → CMP [Golgi apparatus] + disialylgalactosylgloboside [Golgi apparatus] + H+ [Golgi apparatus]
   Genes: ST8SIA1

97. (No2) (HMR_8155No2)
   0.00047081 prot_Q11206 [extracellular] + pmet_HMR_8155 [Golgi apparatus] → CMP [Golgi apparatus] + H+ [Golgi apparatus] + sialyl-galactosylgloboside [Golgi apparatus]
   Genes: ST3GAL4

98. (No3) (HMR_8155No3)
   8.6806e-06 prot_Q16842 [extracellular] + pmet_HMR_8155 [Golgi apparatus] → CMP [Golgi apparatus] + H+ [Golgi apparatus] + sialyl-galactosylgloboside [Golgi apparatus]
   Genes: ST3GAL2

99. (No1) (HMR_8194No1)
   globoside [Golgi apparatus] + N-acetylgalactosamine [Golgi apparatus] + 0.0015694 prot_Q9Y2A9 [extracellular] → beta-GalNAc-globoside [Golgi apparatus] + H2O [Golgi apparatus]
   Genes: B3GNT3

100. (No1) (HMR_8198No1)
   globoside [Golgi apparatus] + UDP-N-acetyl-D-galactosamine [Golgi apparatus] + 8.0051e-05 prot_Q8N5D6 [extracellular] → alpha-GalNAc-globoside [Golgi apparatus] + H+ [Golgi apparatus] + UDP [Golgi apparatus]
   Genes: GBGT1

101. (No1) (HMR_8249No1)
   globotriaosylceramide [Golgi apparatus] + UDP-galactose [Golgi apparatus] + 0.0015694 prot_Q9Y2A9 [extracellular] → galthcrm heparan sulfate [Golgi apparatus] + H+ [Golgi apparatus] + UDP [Golgi apparatus]
   Genes: B3GNT3

102. (No1) (HMR_8250No1)
   galthcrm heparan sulfate [Golgi apparatus] + UDP-galactose [Golgi apparatus] + 0.0015694 prot_Q9Y2A9 [extracellular] → galgalthcrm heparan sulfate [Golgi apparatus] + H+ [Golgi apparatus] + UDP [Golgi apparatus]
   Genes: B3GNT3

103. (No1) (HMR_8251No1)
   galgalthcrm heparan sulfate [Golgi apparatus] + UDP-galactose [Golgi apparatus] + 0.0015694 prot_Q9Y2A9 [extracellular] → galgalgalthcrm heparan sulfate [Golgi apparatus] + H+ [Golgi apparatus] + UDP [Golgi apparatus]
   Genes: B3GNT3

104. (No1) (HMR_8165No1)
   LacCer pool [Golgi apparatus] + UDP-N-acetyl-D-galactosamine [Golgi apparatus] + 3.0418e-08 prot_Q00973 [extracellular] → GA2 [Golgi apparatus] + H+ [Golgi apparatus] + UDP [Golgi apparatus]
   Genes: B4GALNT1

105. (No1) (HMR_8166No1)
   GA2 [Golgi apparatus] + UDP-galactose [Golgi apparatus] + 5.4616e-08 prot_O96024 [extracellular] → GA1 [Golgi apparatus] + H+ [Golgi apparatus] + UDP [Golgi apparatus]
   Genes: B3GALT4

106. (arm) (arm_HMR_8167)
   CMP-N-acetylneuraminate + GA1 → pmet_HMR_8167  (Golgi apparatus)
   Genes: ST3GAL1 or ST3GAL4 or ST3GAL2

107. (No1) (HMR_8167No1)
   8.6806e-06 prot_Q11201 [extracellular] + pmet_HMR_8167 [Golgi apparatus] → CMP [Golgi apparatus] + GM1b [Golgi apparatus] + H+ [Golgi apparatus]
   Genes: ST3GAL1

108. (arm) (arm_HMR_8168)
   CMP-N-acetylneuraminate + GM1b → pmet_HMR_8168  (Golgi apparatus)
   Genes: ST6GALNAC5 or ST6GALNAC4 or ST6GALNAC6

109. (No1) (HMR_8168No1)
   pmet_HMR_8168 [Golgi apparatus] + 0.00047081 prot_Q9BVH7 [extracellular] → CMP [Golgi apparatus] + GD1alpha [Golgi apparatus] + H+ [Golgi apparatus]
   Genes: ST6GALNAC5

110. (No1) (HMR_8169No1)
   CMP-N-acetylneuraminate [Golgi apparatus] + GD1alpha [Golgi apparatus] + 0.00047081 prot_Q9UJ37 [extracellular] → CMP [Golgi apparatus] + GT1aalpha [Golgi apparatus] + H+ [Golgi apparatus]
   Genes: ST6GALNAC2

111. (No1) (HMR_8170No1)
   CMP-N-acetylneuraminate [Golgi apparatus] + GT1aalpha [Golgi apparatus] + 0.00047081 prot_Q9UJ37 [extracellular] → CMP [Golgi apparatus] + GQ1balpha [Golgi apparatus] + H+ [Golgi apparatus]
   Genes: ST6GALNAC2

112. (No2) (HMR_8168No2)
   pmet_HMR_8168 [Golgi apparatus] + 0.00047081 prot_Q9H4F1 [extracellular] → CMP [Golgi apparatus] + GD1alpha [Golgi apparatus] + H+ [Golgi apparatus]
   Genes: ST6GALNAC4

113. (No3) (HMR_8168No3)
   pmet_HMR_8168 [Golgi apparatus] + 0.00047081 prot_Q969X2 [extracellular] → CMP [Golgi apparatus] + GD1alpha [Golgi apparatus] + H+ [Golgi apparatus]
   Genes: ST6GALNAC6

114. (No1) (HMR_8171No1)
   CMP-N-acetylneuraminate [Golgi apparatus] + GM1b [Golgi apparatus] + 0.00047081 prot_O15466 [extracellular] → CMP [Golgi apparatus] + GD1c [Golgi apparatus] + H+ [Golgi apparatus]
   Genes: ST8SIA5

115. (No2) (HMR_8167No2)
   0.00047081 prot_Q11206 [extracellular] + pmet_HMR_8167 [Golgi apparatus] → CMP [Golgi apparatus] + GM1b [Golgi apparatus] + H+ [Golgi apparatus]
   Genes: ST3GAL4

116. (No3) (HMR_8167No3)
   8.6806e-06 prot_Q16842 [extracellular] + pmet_HMR_8167 [Golgi apparatus] → CMP [Golgi apparatus] + GM1b [Golgi apparatus] + H+ [Golgi apparatus]
   Genes: ST3GAL2

117. (No1) (HMR_8172No1)
   CMP-N-acetylneuraminate [Golgi apparatus] + GA2 [Golgi apparatus] + 0.00047081 prot_Q9UJ37 [extracellular] → CMP [Golgi apparatus] + GM2alpha [Golgi apparatus] + H+ [Golgi apparatus]
   Genes: ST6GALNAC2

118. (No1) (HMR_8173No1)
   GM2alpha [Golgi apparatus] + UDP-galactose [Golgi apparatus] + 0.0015694 prot_Q9Y2A9 [extracellular] → GM1alpha [Golgi apparatus] + H+ [Golgi apparatus] + UDP [Golgi apparatus]
   Genes: B3GNT3

119. (No1) (HMR_8174No1)
   CMP-N-acetylneuraminate [Golgi apparatus] + GM1alpha [Golgi apparatus] + 0.00047081 prot_Q9UJ37 [extracellular] → CMP [Golgi apparatus] + GD1beta [Golgi apparatus] + H+ [Golgi apparatus]
   Genes: ST6GALNAC2

120. (No1) (HMR_8184No1)
   CMP-N-acetylneuraminate [Golgi apparatus] + LacCer pool [Golgi apparatus] + 0.45929 prot_Q9UNP4 [extracellular] → CMP [Golgi apparatus] + GM3 [Golgi apparatus] + H+ [Golgi apparatus]
   Genes: ST3GAL5

121. (No1) (HMR_8179No1)
   CMP-N-acetylneuraminate [Golgi apparatus] + GM3 [Golgi apparatus] + 0.016033 prot_Q92185 [extracellular] → CMP [Golgi apparatus] + GD3 [Golgi apparatus] + H+ [Golgi apparatus]
   Genes: ST8SIA1

122. HMR_8226
   acetyl-CoA + GD3 → 9-O-acetylated-GD3 + CoA  (Golgi apparatus)
   Genes: SLC33A1

123. (No1) (HMR_8180No1)
   CMP-N-acetylneuraminate [Golgi apparatus] + GD3 [Golgi apparatus] + 0.00047081 prot_O15466 [extracellular] → CMP [Golgi apparatus] + GT3 [Golgi apparatus] + H+ [Golgi apparatus]
   Genes: ST8SIA5

124. HMR_8228
   acetyl-CoA + GT3 → 9-O-acetylated-GT3 + CoA  (Golgi apparatus)
   Genes: SLC33A1

125. (No1) (HMR_8192No1)
   GT3 [Golgi apparatus] + UDP-N-acetyl-D-galactosamine [Golgi apparatus] + 3.0418e-08 prot_Q00973 [extracellular] → GT2 [Golgi apparatus] + H+ [Golgi apparatus] + UDP [Golgi apparatus]
   Genes: B4GALNT1

126. (No1) (HMR_8187No1)
   GT2 [Golgi apparatus] + UDP-galactose [Golgi apparatus] + 5.4616e-08 prot_O96024 [extracellular] → GT1c [Golgi apparatus] + H+ [Golgi apparatus] + UDP [Golgi apparatus]
   Genes: B3GALT4

127. (No1) (HMR_8176No1)
   CMP-N-acetylneuraminate [Golgi apparatus] + GT1c [Golgi apparatus] + 0.00047081 prot_Q9UJ37 [extracellular] → CMP [Golgi apparatus] + GQ1c [Golgi apparatus] + H+ [Golgi apparatus]
   Genes: ST6GALNAC2

128. (No1) (HMR_8177No1)
   CMP-N-acetylneuraminate [Golgi apparatus] + GQ1c [Golgi apparatus] + 0.00047081 prot_Q9UJ37 [extracellular] → CMP [Golgi apparatus] + GP1c [Golgi apparatus] + H+ [Golgi apparatus]
   Genes: ST6GALNAC2

129. (No1) (HMR_8183No1)
   CMP-N-acetylneuraminate [Golgi apparatus] + GQ1c [Golgi apparatus] + 0.00047081 prot_O15466 [extracellular] → CMP [Golgi apparatus] + GP1calpha [Golgi apparatus] + H+ [Golgi apparatus]
   Genes: ST8SIA5

130. (No1) (HMR_8191No1)
   GD3 [Golgi apparatus] + UDP-N-acetyl-D-galactosamine [Golgi apparatus] + 3.0418e-08 prot_Q00973 [extracellular] → GD2 [Golgi apparatus] + H+ [Golgi apparatus] + UDP [Golgi apparatus]
   Genes: B4GALNT1